Pathway: Nitrogen cycle - Mycobacterium malmoense
KEGG pathway mmam01310
Organism: Mycobacterium malmoense (Prokaryotes > Bacteria > Actinomycetota > Mycobacterium)
The steps and any description are KEGG's general ones. This genome's genes are matched to them by orthology.
Class: Pathway map

Dissimilatory nitrate reduction, nitrate => ammonia (module M00530, complete in this genome):
1. Nitrate => Nitrite. Nitrite + Acceptor + H2O <=> Nitrate + Reduced acceptor (R00798, EC 1.7.99.-). Catalysed by nitrate reductase / nitrite oxidoreductase, alpha subunit: K3U93_18505; nitrate reductase / nitrite oxidoreductase, beta subunit: narH (K3U93_18500); nitrate reductase gamma subunit: narI (K3U93_18490). Alternatively: Nitrate + Hydroquinone <=> Nitrite + Quinone + H2O (R09497, EC 1.7.5.1). Catalysed by nitrate reductase / nitrite oxidoreductase, alpha subunit: K3U93_18505; nitrate reductase / nitrite oxidoreductase, beta subunit: narH; nitrate reductase gamma subunit: narI.
2. Nitrite => Ammonia. Ammonia + 3 NAD+ + 2 H2O <=> Nitrite + 3 NADH + 3 H+ (R00787, EC 1.7.1.15). Catalysed by nitrite reductase (NADH) large subunit: nirB (K3U93_02280); nitrite reductase (NADH) small subunit: nirD (K3U93_02285).

Further reactions:
Nitric oxide => Nitrous oxide. 2 Nitric oxide + 2 Ferrocytochrome c + 2 H+ <=> Nitrous oxide + 2 Ferricytochrome c + H2O (R00294, EC 1.7.2.5). Catalysed by nitric oxide reductase subunit B: K3U93_24170.

Modules complete in this genome:
Dissimilatory nitrate reduction, nitrate => ammonia (M00530)
